Organism: Bos taurus
Category: Metabolic

Summary:
A triglyceride (TG, triacylglycerol, TAG, or triacylglyceride) is an ester derived from glycerol and three fatty acids. Triglycerides are the main constituents of body fat in humans and other animals, as well as vegetable fat. They are also present in the blood to enable the bidirectional transference of adipose fat and blood glucose from the liver, and are a major component of human skin oils (Wikipedia). De novo biosynthesis of triglycerides is also known as the phosphatidic acid pathway, and it is mainly associated with the liver and adipose tissue. All membrane-localized enzymes are coloured dark green in the image. First, dihydroxyacetone phosphate (or glycerone phosphate) from glycolysis is used by the cytosolic enzyme glycerol-3-phosphate dehydrogenase [NAD(+)] to synthesize sn-glycerol 3-phosphate. Second, the mitochondrial outer membrane enzyme glycerol-3-phosphate acyltransferase esterifies an acyl-group to the sn-1 position of sn-glycerol 3-phosphate to form 1-acyl-sn-glycerol 3-phosphate (lysophosphatidic acid or LPA). The next three steps are localized to the endoplasmic reticulum membrane. The enzyme 1-acyl-sn-glycerol-3-phosphate acyltransferase converts LPA into phosphatidic acid (1,2-diacyl-sn-glycerol 3-phosphate) by esterifying an acyl-group to the sn-2 position of the glycerol backbone. Next, magnesium-dependent phosphatidate phosphatase catalyzes the conversion of phosphatidic acid into diacylglycerol. Last, the enzyme diacylglycerol O-acyltransferase synthesizes triacylglycerol from diacylglycerol and a fatty acyl-CoA.

Steps:
1. NADH + Dihydroxyacetone phosphate + Hydrogen Ion => NAD + Glycerol 3-phosphate; catalyst: Glycerol-3-phosphate dehydrogenase [NAD(+)], cytoplasmic (GPD1)
2. Decanoyl-CoA + Glycerol 3-phosphate => Coenzyme A + LPA(10:0/0:0); catalyst: Dihydroxyacetone phosphate acyltransferase (GNPAT)
3. Transport: LPA(10:0/0:0) [Mitochondrial Outer Membrane] => LPA(10:0/0:0) [Endoplasmic Reticulum Membrane]
4. Isopentadecanoyl-CoA + LPA(10:0/0:0) => Coenzyme A + PA(10:0/i-15:0); catalyst: 1-acyl-sn-glycerol-3-phosphate acyltransferase alpha (AGPAT1)
5. Water + PA(10:0/i-15:0) => DG(10:0/i-15:0/0:0) + Phosphate; catalyst: Lipin 1 (LPIN1)
6. DG(10:0/i-15:0/0:0) + Isodocosanoyl-CoA => Coenzyme A + TG(10:0/i-15:0/i-22:0); catalyst: Diacylglycerol O-acyltransferase 1 (DGAT1)

Linked pathways:
Glycolysis via Dihydroxyacetone phosphate

Proteins:
Glycerol-3-phosphate dehydrogenase [NAD(+)], cytoplasmic (GPD1, Q5EA88); Dihydroxyacetone phosphate acyltransferase (GNPAT, A4IF87); Lipin 1 (LPIN1, E1BPE8); Diacylglycerol O-acyltransferase 1 (DGAT1, Q8MK44); 1-acyl-sn-glycerol-3-phosphate acyltransferase alpha (AGPAT1, Q95JH2)

Metabolites:
Coenzyme A; DG(10:0/i-15:0/0:0); Decanoyl-CoA; Dihydroxyacetone phosphate; Glycerol 3-phosphate; Hydrogen Ion; Isodocosanoyl-CoA; Isopentadecanoyl-CoA; LPA(10:0/0:0); NAD; NADH; PA(10:0/i-15:0); Phosphate; TG(10:0/i-15:0/i-22:0); Water

Pathway: De Novo Triacylglycerol Biosynthesis TG(10:0/i-15:0/i-22:0) (SMP0108881, PW109924)